A KEGG organism pathway
Organism: Nakamurella antarctica (Prokaryotes > Bacteria > Actinomycetota > Nakamurella)
Projected from a reference pathway through KEGG orthologs, so not all of it need apply to this organism.
Only part of this genome's gene assignments is listed here. (part 1 of 2)

## Reaction sequence 1
(1) beta-D-Glucose 6-phosphate <=> D-Glucono-1,5-lactone 6-phosphate. beta-D-Glucose 6-phosphate + NADP+ <=> D-Glucono-1,5-lactone 6-phosphate + NADPH + H+ (R02736, EC 1.1.1.363, 1.1.1.49). Catalysed by glucose-6-phosphate 1-dehydrogenase: EH165_01155, EH165_07860. Alternatively: beta-D-Glucose 6-phosphate + NAD+ <=> D-Glucono-1,5-lactone 6-phosphate + NADH + H+ (R10907, EC 1.1.1.363). Catalysed by glucose-6-phosphate 1-dehydrogenase: EH165_01155, EH165_07860.
(2) D-Glucono-1,5-lactone 6-phosphate <=> 6-Phospho-D-gluconate. D-Glucono-1,5-lactone 6-phosphate + H2O <=> 6-Phospho-D-gluconate (R02035, EC 3.1.1.31). Catalysed by 6-phosphogluconolactonase: pgl (EH165_07870).
(3) 6-Phospho-D-gluconate <=> D-Ribulose 5-phosphate. 6-Phospho-D-gluconate + NADP+ <=> D-Ribulose 5-phosphate + CO2 + NADPH + H+ (R01528, EC 1.1.1.44). Catalysed by 6-phosphogluconate dehydrogenase: gnd (EH165_00015), gndA (EH165_03300). Alternatively: 6-Phospho-D-gluconate + NAD+ <=> D-Ribulose 5-phosphate + CO2 + NADH + H+ (R10221, EC 1.1.1.343). Catalysed by 6-phosphogluconate dehydrogenase: gnd, gndA.

## Reaction sequence 2
(1) D-Fructose 6-phosphate + D-Glyceraldehyde 3-phosphate <=> D-Erythrose 4-phosphate + D-Xylulose 5-phosphate (R01067, EC 2.2.1.1). Catalysed by transketolase: EH165_07850.
(2) D-Erythrose 4-phosphate + D-Fructose 6-phosphate <=> Sedoheptulose 7-phosphate + D-Glyceraldehyde 3-phosphate. Sedoheptulose 7-phosphate + D-Glyceraldehyde 3-phosphate <=> D-Erythrose 4-phosphate + D-Fructose 6-phosphate (R08575, EC 2.2.1.2). Catalysed by transaldolase: tal (EH165_07855).
(3) Sedoheptulose 7-phosphate + D-Glyceraldehyde 3-phosphate <=> D-Ribose 5-phosphate + D-Xylulose 5-phosphate (R01641, EC 2.2.1.1). Catalysed by transketolase: EH165_07850.
(4) D-Xylulose 5-phosphate <=> D-Ribulose 5-phosphate. D-Ribulose 5-phosphate <=> D-Xylulose 5-phosphate (R01529, EC 5.1.3.1). Catalysed by ribulose-phosphate 3-epimerase: rpe (EH165_04650).
(5) D-Ribulose 5-phosphate <=> D-Ribose 5-phosphate. D-Ribose 5-phosphate <=> D-Ribulose 5-phosphate (R01056, EC 5.3.1.6). Catalysed by ribose 5-phosphate isomerase B: EH165_09265.

## Reaction sequence 3
(1) Acetyl-CoA <=> Acetyl phosphate. Acetyl-CoA + Orthophosphate <=> CoA + Acetyl phosphate (R00230, EC 2.3.1.8). Catalysed by phosphate acetyltransferase: EH165_01890.
(2) Acetyl phosphate <=> Acetate. ATP + Acetate <=> ADP + Acetyl phosphate (R00315, EC 2.7.2.1). Catalysed by acetate kinase: EH165_01895.

## Reaction sequence 4 (genes listed for only part of it)
(1) CO2 + D-Ribulose 1,5-bisphosphate <=> 3-Phospho-D-glycerate. Reaction R00024.
(2) 3-Phospho-D-glycerate <=> 3-Phospho-D-glyceroyl phosphate. ATP + 3-Phospho-D-glycerate <=> ADP + 3-Phospho-D-glyceroyl phosphate (R01512, EC 2.7.2.3). Catalysed by phosphoglycerate kinase: EH165_07145.
(3) 3-Phospho-D-glyceroyl phosphate <=> D-Glyceraldehyde 3-phosphate. D-Glyceraldehyde 3-phosphate + Orthophosphate + NAD+ <=> 3-Phospho-D-glyceroyl phosphate + NADH + H+ (R01061, EC 1.2.1.12). Catalysed by glyceraldehyde 3-phosphate dehydrogenase (phosphorylating): gap (EH165_07150).
(4) D-Glyceraldehyde 3-phosphate <=> Glycerone phosphate (R01015, EC 5.3.1.1). Catalysed by triosephosphate isomerase (TIM): EH165_07140.
(5) D-Glyceraldehyde 3-phosphate + Glycerone phosphate <=> D-Fructose 1,6-bisphosphate. D-Fructose 1,6-bisphosphate <=> Glycerone phosphate + D-Glyceraldehyde 3-phosphate (R01068, EC 4.1.2.13). Catalysed by fructose-bisphosphate aldolase, class II: EH165_14030.
(6) D-Fructose 1,6-bisphosphate <=> D-Fructose 6-phosphate. Reaction R00762.
(7) D-Fructose 6-phosphate + D-Glyceraldehyde 3-phosphate <=> D-Erythrose 4-phosphate + D-Xylulose 5-phosphate. Reaction R01067 (EH165_07850), as in step 1 of reaction sequence 2.
(8) D-Erythrose 4-phosphate + Glycerone phosphate <=> Sedoheptulose 1,7-bisphosphate. Sedoheptulose 1,7-bisphosphate <=> Glycerone phosphate + D-Erythrose 4-phosphate (R01829, EC 4.1.2.13). Catalysed by fructose-bisphosphate aldolase, class II: EH165_14030.
(9) From the product of step 7: D-Erythrose 4-phosphate + D-Fructose 6-phosphate <=> Sedoheptulose 7-phosphate + D-Glyceraldehyde 3-phosphate. Reaction R08575 (tal), as in step 2 of reaction sequence 2.
(10) From the product of step 8: Sedoheptulose 1,7-bisphosphate <=> Sedoheptulose 7-phosphate. Reaction R01845.
(11) Sedoheptulose 7-phosphate + D-Glyceraldehyde 3-phosphate <=> D-Ribose 5-phosphate + D-Xylulose 5-phosphate. Reaction R01641 (EH165_07850), as in step 3 of reaction sequence 2.
(12) D-Ribose 5-phosphate <=> D-Ribulose 5-phosphate. Reaction R01056 (EH165_09265), as in step 5 of reaction sequence 2.
(13) From the product of step 11: D-Xylulose 5-phosphate <=> D-Ribulose 5-phosphate. Reaction R01529 (rpe), as in step 4 of reaction sequence 2.
(14) D-Ribulose 5-phosphate <=> D-Ribulose 1,5-bisphosphate. Reaction R01523.

## Reaction sequence 5
(1) 5-Amino-6-(1-D-ribitylamino)uracil <=> 5-Amino-5-(4-hydroxybenzyl)-6-(D-ribitylimino)-5,6-dihydrouracil. 5-Amino-6-(1-D-ribitylamino)uracil + L-Tyrosine + S-Adenosyl-L-methionine <=> 5-Amino-5-(4-hydroxybenzyl)-6-(D-ribitylimino)-5,6-dihydrouracil + Iminoglycine + L-Methionine + 5'-Deoxyadenosine (R12161, EC 2.5.1.147). Catalysed by FO synthase: EH165_03525.
(2) 5-Amino-5-(4-hydroxybenzyl)-6-(D-ribitylimino)-5,6-dihydrouracil <=> 7,8-Didemethyl-8-hydroxy-5-deazariboflavin. 5-Amino-5-(4-hydroxybenzyl)-6-(D-ribitylimino)-5,6-dihydrouracil + S-Adenosyl-L-methionine <=> 7,8-Didemethyl-8-hydroxy-5-deazariboflavin + Ammonia + L-Methionine + 5'-Deoxyadenosine (R12162, EC 4.3.1.32). Catalysed by FO synthase: EH165_03525.
(3) New starting compound: (2S)-2-Phospholactate <=> (2S)-Lactyl-2-diphospho-5'-guanosine. (2S)-2-Phospholactate + GTP <=> (2S)-Lactyl-2-diphospho-5'-guanosine + Diphosphate (R09397, EC 2.7.7.68). Catalysed by 2-phospho-L-lactate/phosphoenolpyruvate guanylyltransferase: EH165_05645.
(4) (2S)-Lactyl-2-diphospho-5'-guanosine + 7,8-Didemethyl-8-hydroxy-5-deazariboflavin <=> Coenzyme F420-0. 7,8-Didemethyl-8-hydroxy-5-deazariboflavin + (2S)-Lactyl-2-diphospho-5'-guanosine <=> Coenzyme F420-0 + GMP (R09398, EC 2.7.8.28). Catalysed by LPPG:FO 2-phospho-L-lactate transferase: EH165_10585.
(5) Coenzyme F420-0 <=> Coenzyme F420-1. Coenzyme F420-0 + GTP + L-Glutamate <=> Coenzyme F420-1 + GDP + Orthophosphate (R09399, EC 6.3.2.31). Catalysed by dehydro coenzyme F420 reductase / coenzyme F420-0:L-glutamate ligase / coenzyme F420-1:gamma-L-glutamate ligase: EH165_10590.
(6) Coenzyme F420-1 <=> Coenzyme F420. Coenzyme F420-1 + GTP + L-Glutamate <=> Coenzyme F420 + GDP + Orthophosphate (R09400, EC 6.3.2.34). Catalysed by dehydro coenzyme F420 reductase / coenzyme F420-0:L-glutamate ligase / coenzyme F420-1:gamma-L-glutamate ligase: EH165_10590.

## Reaction sequence 6 (genes listed for only part of it)
(1) D-Gluconic acid <=> 2-Dehydro-3-deoxy-D-gluconate. Reaction R01538.
(2) 2-Dehydro-3-deoxy-D-gluconate <=> 2-Dehydro-3-deoxy-6-phospho-D-gluconate. ATP + 2-Dehydro-3-deoxy-D-gluconate <=> ADP + 2-Dehydro-3-deoxy-6-phospho-D-gluconate (R01541, EC 2.7.1.45). Catalysed by 2-dehydro-3-deoxygluconokinase: EH165_01605.
(3) 2-Dehydro-3-deoxy-6-phospho-D-gluconate <=> D-Glyceraldehyde 3-phosphate + Pyruvate (R05605, EC 4.1.2.14). Catalysed by 2-dehydro-3-deoxyphosphogluconate aldolase / (4S)-4-hydroxy-2-oxoglutarate aldolase: EH165_01600.
(4) D-Glyceraldehyde 3-phosphate <=> 3-Phospho-D-glyceroyl phosphate. Reaction R01061 (gap), as in step 3 of reaction sequence 4.
(5) 3-Phospho-D-glyceroyl phosphate <=> 3-Phospho-D-glycerate. Reaction R01512 (EH165_07145), as in step 2 of reaction sequence 4.

## Reaction sequence 7 (genes listed for only part of it)
(1) Nitrate <=> Nitrite. Nitrite + Acceptor + H2O <=> Nitrate + Reduced acceptor (R00798, EC 1.7.99.-). Catalysed by nitrate reductase / nitrite oxidoreductase, alpha subunit: EH165_14325; nitrate reductase / nitrite oxidoreductase, beta subunit: narH (EH165_14320); nitrate reductase gamma subunit: narI (EH165_14310). Alternatively: Nitrate + Hydroquinone <=> Nitrite + Quinone + H2O (R09497, EC 1.7.5.1). Catalysed by nitrate reductase / nitrite oxidoreductase, alpha subunit: EH165_14325; nitrate reductase / nitrite oxidoreductase, beta subunit: narH; nitrate reductase gamma subunit: narI.
(2) Nitrite <=> Ammonia. Reaction R00787 or R05712.

## Further reactions
- Acetyl-CoA <=> Malonyl-CoA. ATP + Acetyl-CoA + HCO3- <=> ADP + Orthophosphate + Malonyl-CoA (R00742, EC 6.4.1.2). Catalysed by acetyl-CoA carboxylase, biotin carboxylase subunit: EH165_10515; acetyl-CoA carboxylase biotin carboxyl carrier protein: EH165_04295; acetyl-CoA/propionyl-CoA/long-chain acyl-CoA carboxylase, biotin carboxylase, biotin carboxyl carrier protein: EH165_10840; acetyl-CoA/propionyl-CoA carboxylase carboxyl transferase subunit: EH165_08610.
- Propanoyl-CoA <=> (S)-Methylmalonyl-CoA. ATP + Propanoyl-CoA + HCO3- <=> ADP + Orthophosphate + (S)-Methylmalonyl-CoA (R01859, EC 6.4.1.3). Catalysed by acetyl-CoA/propionyl-CoA/long-chain acyl-CoA carboxylase, biotin carboxylase, biotin carboxyl carrier protein: EH165_10840; acetyl-CoA/propionyl-CoA carboxylase carboxyl transferase subunit: EH165_08610; propionyl-CoA/long-chain acyl-CoA carboxylase carboxyl transferase subunit: EH165_10825.
- (S)-Methylmalonyl-CoA <=> (R)-Methylmalonyl-CoA. (R)-Methylmalonyl-CoA <=> (S)-Methylmalonyl-CoA (R02765, EC 5.1.99.1). Catalysed by methylmalonyl-CoA/ethylmalonyl-CoA epimerase: mce (EH165_06450).
- (R)-Methylmalonyl-CoA <=> Succinyl-CoA (R00833, EC 5.4.99.2). Catalysed by methylmalonyl-CoA mutase: EH165_10880, EH165_10885.
- Succinate <=> Fumarate. Quinone + Succinate <=> Hydroquinone + Fumarate (R02164, EC 1.3.5.1). Catalysed by succinate dehydrogenase flavoprotein subunit: EH165_11055; succinate dehydrogenase iron-sulfur subunit: EH165_11060; succinate dehydrogenase cytochrome b subunit: sdhC (EH165_11045); succinate dehydrogenase membrane anchor subunit: EH165_11050.
- Acetoacetyl-CoA <=> Acetyl-CoA. 2 Acetyl-CoA <=> CoA + Acetoacetyl-CoA (R00238, EC 2.3.1.16, 2.3.1.9). Catalysed by acetyl-CoA C-acetyltransferase: EH165_03115, EH165_06455; acetyl-CoA acyltransferase: EH165_03585, EH165_05590.
- Pyruvate <=> Oxaloacetate. ATP + Pyruvate + HCO3- <=> ADP + Orthophosphate + Oxaloacetate (R00344, EC 6.4.1.1). Catalysed by pyruvate carboxylase: EH165_09080.
- Oxaloacetate <=> (S)-Malate. (S)-Malate + NAD+ <=> Oxaloacetate + NADH + H+ (R00342, EC 1.1.1.37). Catalysed by malate dehydrogenase: EH165_07875.
- Succinate <=> Succinyl-CoA. ATP + Succinate + CoA <=> ADP + Orthophosphate + Succinyl-CoA (R00405, EC 6.2.1.5). Catalysed by succinyl-CoA synthetase alpha subunit: sucD (EH165_11205); succinyl-CoA synthetase beta subunit: EH165_11210.
- 2-Oxoglutarate <=> Isocitrate. Isocitrate + NADP+ <=> 2-Oxoglutarate + CO2 + NADPH + H+ (R00267, EC 1.1.1.42). Catalysed by isocitrate dehydrogenase: EH165_11150.
- Isocitrate <=> cis-Aconitate. Isocitrate <=> cis-Aconitate + H2O (R01900, EC 4.2.1.3). Catalysed by aconitate hydratase: acnA (EH165_07730).
- cis-Aconitate <=> Citrate. Citrate <=> cis-Aconitate + H2O (R01325, EC 4.2.1.3). Catalysed by aconitate hydratase: acnA.
- (2S)-Ethylmalonyl-CoA <=> (2R)-Ethylmalonyl-CoA (R09979, EC 5.1.99.1). Catalysed by methylmalonyl-CoA/ethylmalonyl-CoA epimerase: mce.
- Oxaloacetate + Acetyl-CoA <=> Citrate. Citrate + CoA <=> Acetyl-CoA + H2O + Oxaloacetate (R00351, EC 2.3.3.1). Catalysed by citrate synthase: EH165_03000.
- Isocitrate <=> Oxalosuccinate. Isocitrate + NADP+ <=> Oxalosuccinate + NADPH + H+ (R01899, EC 1.1.1.42). Catalysed by isocitrate dehydrogenase: EH165_11150.
- Oxalosuccinate <=> 2-Oxoglutarate. Oxalosuccinate <=> 2-Oxoglutarate + CO2 (R00268, EC 1.1.1.42). Catalysed by isocitrate dehydrogenase: EH165_11150.
- 2-Oxoglutarate <=> L-Glutamate. L-Glutamate + NADP+ + H2O <=> 2-Oxoglutarate + Ammonia + NADPH + H+ (R00248, EC 1.4.1.13, 1.4.1.4). Catalysed by glutamate dehydrogenase (NADP+): EH165_06765; glutamate synthase (NADPH) large chain: EH165_06675; glutamate synthase (NADPH) small chain: EH165_06680.
- 5-Aminopentanoate <=> 5-Oxopentanoate. 5-Aminopentanoate + 2-Oxoglutarate <=> 5-Oxopentanoate + L-Glutamate (R02274, EC 2.6.1.48). Catalysed by 4-aminobutyrate aminotransferase / (S)-3-amino-2-methylpropionate transaminase / 5-aminovalerate transaminase: gabT (EH165_10995).
- 5-Oxopentanoate <=> Glutarate. 5-Oxopentanoate + NAD+ + H2O <=> Glutarate + NADH + H+ (R02401, EC 1.2.1.20). Catalysed by succinate-semialdehyde dehydrogenase / glutarate-semialdehyde dehydrogenase: EH165_02695.
- Glutaryl-CoA <=> Crotonoyl-CoA. Glutaryl-CoA + Electron-transferring flavoprotein <=> Crotonoyl-CoA + Reduced electron-transferring flavoprotein + CO2 (R02488, EC 1.3.8.6). Catalysed by glutaryl-CoA dehydrogenase: EH165_12515.
- L-Lysine <=> D-Lysine (R00460, EC 5.1.1.10). Catalysed by amino-acid racemase: EH165_08180.
- Glycine <=> L-Serine. 5,10-Methylenetetrahydrofolate + Glycine + H2O <=> Tetrahydrofolate + L-Serine (R00945, EC 2.1.2.1). Catalysed by glycine hydroxymethyltransferase: EH165_01970.
- D-Glycerate <=> 2-Phospho-D-glycerate. D-Glycerate + ATP <=> 2-Phospho-D-glycerate + ADP (R08572, EC 2.7.1.165). Catalysed by glycerate 2-kinase: EH165_14345.
- 2-Phospho-D-glycerate <=> Phosphoenolpyruvate. 2-Phospho-D-glycerate <=> Phosphoenolpyruvate + H2O (R00658, EC 4.2.1.11). Catalysed by enolase 1/2/3: EH165_03530.
- trans-Cinnamate <=> cis-3-(3-Carboxyethenyl)-3,5-cyclohexadiene-1,2-diol. trans-Cinnamate + Oxygen + NADH + H+ <=> cis-3-(3-Carboxyethenyl)-3,5-cyclohexadiene-1,2-diol + NAD+ (R06783, EC 1.14.12.19). Catalysed by 3-phenylpropionate/trans-cinnamate dioxygenase ferredoxin reductase component: EH165_12315; 3-phenylpropionate/trans-cinnamate dioxygenase ferredoxin component: EH165_03085.
- 2-(1,2-Epoxy-1,2-dihydrophenyl)acetyl-CoA <=> 2-Oxepin-2(3H)-ylideneacetyl-CoA (R09837, EC 5.3.3.18). Catalysed by 2-(1,2-epoxy-1,2-dihydrophenyl)acetyl-CoA isomerase: EH165_03580.
- 3-Oxo-5,6-dehydrosuberyl-CoA <=> 5-Carboxy-2-pentenoyl-CoA. 3-Oxo-5,6-dehydrosuberyl-CoA + CoA <=> 5-Carboxy-2-pentenoyl-CoA + Acetyl-CoA (R09839, EC 2.3.1.223). Catalysed by 2-(1,2-epoxy-1,2-dihydrophenyl)acetyl-CoA isomerase: EH165_03580.
- 3-Oxoadipyl-CoA <=> Succinyl-CoA. Succinyl-CoA + Acetyl-CoA <=> CoA + 3-Oxoadipyl-CoA (R00829, EC 2.3.1.16). Catalysed by acetyl-CoA acyltransferase: EH165_03585, EH165_05590.
- Acetate <=> Acetyl-CoA. ATP + Acetate + CoA <=> AMP + Diphosphate + Acetyl-CoA (R00235, EC 6.2.1.1). Catalysed by acetyl-CoA synthetase: EH165_02100.
- 10-Formyltetrahydrofolate <=> 5,10-Methenyltetrahydrofolate. 5,10-Methenyltetrahydrofolate + H2O <=> 10-Formyltetrahydrofolate + H+ (R01655, EC 3.5.4.9). Catalysed by methylenetetrahydrofolate dehydrogenase (NADP+) / methenyltetrahydrofolate cyclohydrolase: EH165_11165.
- 5,10-Methenyltetrahydrofolate <=> 5,10-Methylenetetrahydrofolate. 5,10-Methylenetetrahydrofolate + NADP+ <=> 5,10-Methenyltetrahydrofolate + NADPH (R01220, EC 1.5.1.5). Catalysed by methylenetetrahydrofolate dehydrogenase (NADP+) / methenyltetrahydrofolate cyclohydrolase: EH165_11165.
- 5,10-Methylenetetrahydrofolate <=> 5-Methyltetrahydrofolate. 5-Methyltetrahydrofolate + NAD+ <=> 5,10-Methylenetetrahydrofolate + NADH + H+ (R07168, EC 1.5.1.54). Catalysed by methylenetetrahydrofolate reductase (NADH): metF (EH165_06200).
- (2R)-O-Phospho-3-sulfolactate <=> (2R)-3-Sulfolactate. (2R)-O-Phospho-3-sulfolactate + H2O <=> (2R)-3-Sulfolactate + Orthophosphate (R05789, EC 3.1.3.71). Catalysed by 2-phosphosulfolactate phosphatase: EH165_03180.
- (2R)-3-Sulfolactate <=> 3-Sulfopyruvate. (2R)-3-Sulfolactate + NAD+ <=> 3-Sulfopyruvate + NADH + H+ (R07136, EC 1.1.1.37). Catalysed by malate dehydrogenase: EH165_07875.
- D-Galactonate <=> 2-Dehydro-3-deoxy-D-galactonate. D-Galactonate <=> 2-Dehydro-3-deoxy-D-galactonate + H2O (R03033, EC 4.2.1.6). Catalysed by galactonate dehydratase: EH165_01655.
- L-Aspartate <=> 4-Phospho-L-aspartate. ATP + L-Aspartate <=> ADP + 4-Phospho-L-aspartate (R00480, EC 2.7.2.4). Catalysed by aspartate kinase: EH165_02080.
- 4-Phospho-L-aspartate <=> L-Aspartate 4-semialdehyde. L-Aspartate 4-semialdehyde + Orthophosphate + NADP+ <=> 4-Phospho-L-aspartate + NADPH + H+ (R02291, EC 1.2.1.11). Catalysed by aspartate-semialdehyde dehydrogenase: EH165_02085.
- L-Ribulose 5-phosphate <=> D-Xylulose 5-phosphate (R05850, EC 5.1.3.4). Catalysed by L-ribulose-5-phosphate 4-epimerase: EH165_10455.
- Thiosulfate <=> Tetrathionate. 2 Thiosulfate + Decylubiquinone <=> Tetrathionate + Decylubiquinol (R07177, EC 1.8.5.2). Catalysed by thiosulfate dehydrogenase (quinone) large subunit: EH165_08505.
- (Z)-But-2-ene-1,2,3-tricarboxylate <=> (2S,3R)-3-Hydroxybutane-1,2,3-tricarboxylate. (2S,3R)-3-Hydroxybutane-1,2,3-tricarboxylate <=> (Z)-But-2-ene-1,2,3-tricarboxylate + H2O (R04425, EC 4.2.1.99). Catalysed by aconitate hydratase A / 2-methylisocitrate dehydratase: acnA.
- Acetaldehyde <=> Acetate. Acetaldehyde + NAD+ + H2O <=> Acetate + NADH + H+ (R00710, EC 1.2.1.3). Catalysed by aldehyde dehydrogenase (NAD+): EH165_10955.
- Acetaldehyde <=> Acetate. Acetaldehyde + NADP+ + H2O <=> Acetate + NADPH + H+ (R00711, EC 1.2.1.-). Catalysed by aldehyde dehydrogenase: EH165_09410.
- Pyruvate <=> Phosphoenolpyruvate. ATP + Pyruvate <=> ADP + Phosphoenolpyruvate (R00200, EC 2.7.1.40). Catalysed by pyruvate kinase: pyk (EH165_06685).
- Phosphoenolpyruvate <=> Enolpyruvoyl-2-diphospho-5'-guanosine. Phosphoenolpyruvate + GTP <=> Enolpyruvoyl-2-diphospho-5'-guanosine + Diphosphate (R12646, EC 2.7.7.105). Catalysed by 2-phospho-L-lactate/phosphoenolpyruvate guanylyltransferase: EH165_05645.
- Enolpyruvoyl-2-diphospho-5'-guanosine + 7,8-Didemethyl-8-hydroxy-5-deazariboflavin <=> Dehydro coenzyme F420-0. Enolpyruvoyl-2-diphospho-5'-guanosine + 7,8-Didemethyl-8-hydroxy-5-deazariboflavin <=> GMP + Dehydro coenzyme F420-0 (R12648, EC 2.7.8.28). Catalysed by LPPG:FO 2-phospho-L-lactate transferase: EH165_10585.
- Dehydro coenzyme F420-0 <=> Coenzyme F420-0. Coenzyme F420-0 + FMN <=> Dehydro coenzyme F420-0 + Reduced FMN (R12720, EC 1.3.8.17). Catalysed by dehydro coenzyme F420 reductase / coenzyme F420-0:L-glutamate ligase / coenzyme F420-1:gamma-L-glutamate ligase: EH165_10590.
- Pyruvate <=> Acetyl-CoA. Pyruvate + CoA + NAD+ <=> Acetyl-CoA + CO2 + NADH + H+ (R00209, EC 1.2.1.104). Catalysed by pyruvate dehydrogenase E1 component subunit alpha: pdhA (EH165_12340); pyruvate dehydrogenase E1 component subunit beta: EH165_12335; pyruvate dehydrogenase E1 component: aceE (EH165_08570); dihydrolipoyl dehydrogenase: lpdA (EH165_09120); pyruvate dehydrogenase E2 component (dihydrolipoyllysine-residue acetyltransferase): sucB (EH165_09125), EH165_12330.
- Succinate semialdehyde <=> Succinate. Succinate semialdehyde + NAD+ + H2O <=> Succinate + NADH + H+ (R00713, EC 1.2.1.16). Catalysed by succinate-semialdehyde dehydrogenase / glutarate-semialdehyde dehydrogenase: EH165_02695.

This pathway is Microbial metabolism in diverse environments - Nakamurella antarctica.
KEGG pathway nak01120
Class: Pathway map
